One subsystem of B_producta (DriesClose/Validation-PaRMMoSaHN), a genome-scale metabolic model of an organism or community that the file does not name: 8 reactions and 6 genes.

1. (S)-2-Methyl-3-oxopropanoyl-CoA:pyruvate carboxyltransferase, EC 2.1.3.1
   Pyruvate + D-methylmalonyl-CoA <=> Oxaloacetate + Propionyl-CoA  (cytosol)
   Genes: OCPOBL_02505 or OCPOBL_06165 or OCPOBL_20970

2. (S)-malate hydro-lyase (fumarate-forming), EC 4.2.1.2
   L-Malate <=> H2O + Fumarate  (cytosol)
   Genes: OCPOBL_10285

3. fumarate reductase, EC 1.3.5.1
   Fumarate + Menaquinol 8 => Succinate + Menaquinone 8  (cytosol)
   Genes: OCPOBL_18900

4. fumarate reductase complex (i.e. FRD, involved in anaerobic respiration, repressed in aerobic respiration), EC 1.3.5.1
   Succinate + Ubiquinone-8 => Fumarate + Ubiquinol-8  (cytosol)
   Genes: OCPOBL_14035

5. fumarate reductase, EC 1.3.5.1
   Fumarate + 2-Demethylmenaquinol 8 => Succinate + 2-Demethylmenaquinone 8  (cytosol)
   Genes: OCPOBL_18900

6. Succinic dehydrogenase, EC 1.3.5.1
   Succinate + Ubiquinone-6 => Fumarate + Ubiquinol-6  (cytosol)
   Genes: OCPOBL_14035

7. succinate dehydrogenase (menaquinol 7:0 proton), EC 1.3.5.1
   Fumarate [cytosol] + mql7 [extracellular space] <=> Succinate [cytosol] + Menaquinone 7 [extracellular space]
   Genes: OCPOBL_18900

8. succinate dehydrogenase (methylmenaquinol 7: 0proton), EC 1.3.5.1
   Fumarate [cytosol] + methymenaquinol 7 [extracellular space] => Succinate [cytosol] + methylmenaquinone 7 [extracellular space]
   Genes: OCPOBL_18900

Genes: OCPOBL_02505, OCPOBL_06165, OCPOBL_20970, OCPOBL_10285, OCPOBL_18900, OCPOBL_14035

Subsystem: pyruvate fermentation to propanoate I